# 2-Oxocarboxylic acid metabolism - Francisella sp. LA112445
KEGG pathway frl01210
Organism: Francisella sp. LA112445 (Prokaryotes > Bacteria > other Gammaproteobacteria > Francisella)
The steps and any description are KEGG's general ones. This genome's genes are matched to them by orthology.
Class: Pathway map

Valine/isoleucine biosynthesis, pyruvate => valine / 2-oxobutanoate => isoleucine (module M00019, complete in this genome)
1) Pyruvate => (S)-2-Acetolactate. (S)-2-Acetolactate + CO2 <=> 2 Pyruvate (R00226, EC 2.2.1.6). Catalysed by acetolactate synthase I/II/III large subunit: ilvB (FIP56_04375), alsS (FIP56_06870); acetolactate synthase I/III small subunit: FIP56_04380.
2) (S)-2-Acetolactate <=> 3-Hydroxy-3-methyl-2-oxobutanoic acid (R05071, EC 1.1.1.86). Catalysed by ketol-acid reductoisomerase: FIP56_08395.
3) 3-Hydroxy-3-methyl-2-oxobutanoic acid => (R)-2,3-Dihydroxy-3-methylbutanoate. (R)-2,3-Dihydroxy-3-methylbutanoate + NADP+ <=> 3-Hydroxy-3-methyl-2-oxobutanoic acid + NADPH + H+ (R04440, EC 1.1.1.86). Catalysed by ketol-acid reductoisomerase: FIP56_08395.
* Alternative to steps 2-3: (S)-2-Acetolactate => (R)-2,3-Dihydroxy-3-methylbutanoate. (R)-2,3-Dihydroxy-3-methylbutanoate + NADP+ <=> (S)-2-Acetolactate + NADPH + H+ (R04439, EC 1.1.1.86). Catalysed by ketol-acid reductoisomerase: FIP56_08395.
4) (R)-2,3-Dihydroxy-3-methylbutanoate => 3-Methyl-2-oxobutanoic acid. (R)-2,3-Dihydroxy-3-methylbutanoate <=> 3-Methyl-2-oxobutanoic acid + H2O (R04441, EC 4.2.1.9). Catalysed by dihydroxy-acid dehydratase: ilvD (FIP56_04370).
5) 3-Methyl-2-oxobutanoic acid <=> L-Valine. L-Valine + 2-Oxoglutarate <=> 3-Methyl-2-oxobutanoic acid + L-Glutamate (R01214, EC 2.6.1.42). Catalysed by branched-chain amino acid aminotransferase: FIP56_00220.
6) New starting compound: 2-Oxobutanoate => (S)-2-Aceto-2-hydroxybutanoate. Pyruvate + 2-Oxobutanoate <=> (S)-2-Aceto-2-hydroxybutanoate + CO2 (R08648, EC 2.2.1.6). Catalysed by acetolactate synthase I/II/III large subunit: ilvB, alsS; acetolactate synthase I/III small subunit: FIP56_04380.
7) (S)-2-Aceto-2-hydroxybutanoate <=> (R)-3-Hydroxy-3-methyl-2-oxopentanoate (R05069, EC 1.1.1.86). Catalysed by ketol-acid reductoisomerase: FIP56_08395.
8) (R)-3-Hydroxy-3-methyl-2-oxopentanoate => (R)-2,3-Dihydroxy-3-methylpentanoate. (R)-2,3-Dihydroxy-3-methylpentanoate + NADP+ <=> (R)-3-Hydroxy-3-methyl-2-oxopentanoate + NADPH + H+ (R05068, EC 1.1.1.86). Catalysed by ketol-acid reductoisomerase: FIP56_08395.
9) (R)-2,3-Dihydroxy-3-methylpentanoate => (S)-3-Methyl-2-oxopentanoic acid. (R)-2,3-Dihydroxy-3-methylpentanoate <=> (S)-3-Methyl-2-oxopentanoic acid + H2O (R05070, EC 4.2.1.9). Catalysed by dihydroxy-acid dehydratase: ilvD.
10) (S)-3-Methyl-2-oxopentanoic acid <=> L-Isoleucine. L-Isoleucine + 2-Oxoglutarate <=> (S)-3-Methyl-2-oxopentanoic acid + L-Glutamate (R02199, EC 2.6.1.42). Catalysed by branched-chain amino acid aminotransferase: FIP56_00220.

Citrate cycle, first carbon oxidation, oxaloacetate => 2-oxoglutarate (module M00010, complete in this genome)
1) Oxaloacetate + Acetyl-CoA => Citrate. Citrate + CoA <=> Acetyl-CoA + H2O + Oxaloacetate (R00351, EC 2.3.3.1). Catalysed by citrate synthase: FIP56_09340.
2) Citrate => Isocitrate. Citrate <=> cis-Aconitate + H2O (R01325, EC 4.2.1.3). Catalysed by aconitate hydratase A / 2-methylisocitrate dehydratase: acnA (FIP56_09250). Then: Isocitrate <=> cis-Aconitate + H2O (R01900, EC 4.2.1.3). Catalysed by aconitate hydratase A / 2-methylisocitrate dehydratase: acnA. Alternatively: Citrate <=> Isocitrate (R01324, EC 4.2.1.3). Catalysed by aconitate hydratase A / 2-methylisocitrate dehydratase: acnA.
3) Isocitrate => 2-Oxoglutarate. Isocitrate + NADP+ <=> Oxalosuccinate + NADPH + H+ (R01899, EC 1.1.1.42). Catalysed by isocitrate dehydrogenase: FIP56_02690. Then: Oxalosuccinate <=> 2-Oxoglutarate + CO2 (R00268, EC 1.1.1.42). Catalysed by isocitrate dehydrogenase: FIP56_02690. Alternatively: Isocitrate + NADP+ <=> 2-Oxoglutarate + CO2 + NADPH + H+ (R00267, EC 1.1.1.42). Catalysed by isocitrate dehydrogenase: FIP56_02690.

Leucine biosynthesis, 2-oxoisovalerate => 2-oxoisocaproate (module M00432, complete in this genome)
1) 3-Methyl-2-oxobutanoic acid + Acetyl-CoA => alpha-Isopropylmalate. alpha-Isopropylmalate + CoA <=> Acetyl-CoA + 3-Methyl-2-oxobutanoic acid + H2O (R01213, EC 2.3.3.13). Catalysed by 2-isopropylmalate synthase: FIP56_00215.
2) alpha-Isopropylmalate => (2R,3S)-3-Isopropylmalate. alpha-Isopropylmalate <=> 2-Isopropylmaleate + H2O (R03968, EC 4.2.1.33). Catalysed by 3-isopropylmalate/(R)-2-methylmalate dehydratase large subunit: leuC (FIP56_00210); 3-isopropylmalate/(R)-2-methylmalate dehydratase small subunit: leuD (FIP56_00205). Then: (2R,3S)-3-Isopropylmalate <=> 2-Isopropylmaleate + H2O (R04001, EC 4.2.1.33). Catalysed by 3-isopropylmalate/(R)-2-methylmalate dehydratase large subunit: leuC; 3-isopropylmalate/(R)-2-methylmalate dehydratase small subunit: leuD.
3) (2R,3S)-3-Isopropylmalate => 4-Methyl-2-oxopentanoate. (2R,3S)-3-Isopropylmalate + NAD+ <=> (2S)-2-Isopropyl-3-oxosuccinate + NADH + H+ (R04426, EC 1.1.1.85). Catalysed by 3-isopropylmalate dehydrogenase: leuB (FIP56_00200). Then: 4-Methyl-2-oxopentanoate + CO2 <=> (2S)-2-Isopropyl-3-oxosuccinate (R01652). Non-enzymatic.

Ectoine biosynthesis, aspartate => ectoine (module M00033, partly present)
1) L-Aspartate => 4-Phospho-L-aspartate. ATP + L-Aspartate <=> ADP + 4-Phospho-L-aspartate (R00480, EC 2.7.2.4). Catalysed by aspartate kinase: lysC (FIP56_01555), FIP56_09555.
2) 4-Phospho-L-aspartate => L-Aspartate 4-semialdehyde. L-Aspartate 4-semialdehyde + Orthophosphate + NADP+ <=> 4-Phospho-L-aspartate + NADPH + H+ (R02291, EC 1.2.1.11). Catalysed by aspartate-semialdehyde dehydrogenase: asd (FIP56_08125).
3) L-Aspartate 4-semialdehyde => L-2,4-Diaminobutanoate. L-Glutamate + L-Aspartate 4-semialdehyde <=> 2-Oxoglutarate + L-2,4-Diaminobutanoate (R06977, EC 2.6.1.76). Catalysed by diaminobutyrate-2-oxoglutarate transaminase: FIP56_09560.
4) L-2,4-Diaminobutanoate => N(gamma)-Acetyldiaminobutyrate. Reaction R06978. No gene is listed for this step.
5) N(gamma)-Acetyldiaminobutyrate => Ectoine. Reaction R06979. No gene is listed for this step.

Isoleucine biosynthesis, pyruvate => 2-oxobutanoate (module M00535, partly present)
1) Pyruvate => (R)-2-Methylmalate. Reaction R07399. No gene is listed for this step.
2) (R)-2-Methylmalate => 2-Methylmaleate. (R)-2-Methylmalate <=> 2-Methylmaleate + H2O (R03896, EC 4.2.1.35). Catalysed by 3-isopropylmalate/(R)-2-methylmalate dehydratase large subunit: leuC; 3-isopropylmalate/(R)-2-methylmalate dehydratase small subunit: leuD.
3) 2-Methylmaleate => D-erythro-3-Methylmalate. 2-Methylmaleate + H2O <=> D-erythro-3-Methylmalate (R03898, EC 4.2.1.35). Catalysed by 3-isopropylmalate/(R)-2-methylmalate dehydratase large subunit: leuC; 3-isopropylmalate/(R)-2-methylmalate dehydratase small subunit: leuD.
4) D-erythro-3-Methylmalate => 2-Oxobutanoate. 2-Oxobutanoate + CO2 + NADH + H+ <=> D-erythro-3-Methylmalate + NAD+ (R00994, EC 1.1.1.85). Catalysed by 3-isopropylmalate dehydrogenase: leuB.

Further reactions
* Links 2-Oxoglutarate + L-Phenylalanine and L-Glutamate + Phenylpyruvate. L-Phenylalanine + 2-Oxoglutarate <=> Phenylpyruvate + L-Glutamate (R00694, EC 2.6.1.1). Catalysed by aspartate aminotransferase: FIP56_01550, FIP56_02080, FIP56_04860.
* Links 2-Oxoglutarate + L-Tyrosine and L-Glutamate + 3-(4-Hydroxyphenyl)pyruvate. L-Tyrosine + 2-Oxoglutarate <=> 3-(4-Hydroxyphenyl)pyruvate + L-Glutamate (R00734, EC 2.6.1.1). Catalysed by aspartate aminotransferase: FIP56_01550, FIP56_02080, FIP56_04860.
* 2-Oxoglutarate => Succinyl-CoA. 2-Oxoglutarate + CoA + NAD+ <=> Succinyl-CoA + CO2 + NADH + H+ (R08549, EC 1.2.1.105). Catalysed by 2-oxoglutarate dehydrogenase E1 component: FIP56_09315; dihydrolipoyl dehydrogenase: lpdA (FIP56_08510); 2-oxoglutarate dehydrogenase E2 component (dihydrolipoamide succinyltransferase): odhB (FIP56_09310).
* 2-Oxoadipate => Glutaryl-CoA. 2-Oxoadipate + CoA + NAD+ <=> Glutaryl-CoA + CO2 + NADH + H+ (R01933, EC 1.2.1.-). Catalysed by dihydrolipoyl dehydrogenase: lpdA; 2-oxoglutarate dehydrogenase E2 component (dihydrolipoamide succinyltransferase): odhB.
* Pyruvate => Acetyl-CoA. Pyruvate + CoA + NAD+ <=> Acetyl-CoA + CO2 + NADH + H+ (R00209, EC 1.2.1.104). Catalysed by pyruvate dehydrogenase E1 component: aceE (FIP56_08520); dihydrolipoyl dehydrogenase: lpdA; pyruvate dehydrogenase E2 component (dihydrolipoyllysine-residue acetyltransferase): aceF (FIP56_08515).
* (S)-2-Acetolactate => (R)-Acetoin. (S)-2-Acetolactate <=> (R)-Acetoin + CO2 (R02948, EC 4.1.1.5). Catalysed by acetolactate decarboxylase: budA (FIP56_03675).
* 3-Methyl-2-oxobutanoic acid => 2-Methylpropanoyl-CoA. 3-Methyl-2-oxobutanoic acid + CoA + NAD+ <=> 2-Methylpropanoyl-CoA + CO2 + NADH + H+ (R01210, EC 1.2.1.25). Catalysed by dihydrolipoyl dehydrogenase: lpdA.
* 2-Oxobutanoate <=> (S)-2-Aminobutanoate. (S)-2-Aminobutanoate + 2-Oxoglutarate <=> 2-Oxobutanoate + L-Glutamate (R10991, EC 2.6.1.42). Catalysed by branched-chain amino acid aminotransferase: FIP56_00220.
* (S)-3-Methyl-2-oxopentanoic acid => (S)-2-Methylbutanoyl-CoA. (S)-3-Methyl-2-oxopentanoic acid + CoA + NAD+ <=> (S)-2-Methylbutanoyl-CoA + CO2 + NADH + H+ (R03171, EC 1.2.1.25). Catalysed by dihydrolipoyl dehydrogenase: lpdA.
* Oxaloacetate <=> L-Aspartate. L-Aspartate + 2-Oxoglutarate <=> Oxaloacetate + L-Glutamate (R00355, EC 2.6.1.1). Catalysed by aspartate aminotransferase: FIP56_01550, FIP56_02080, FIP56_04860.
* alpha-Isopropylmalate => (2R,3S)-3-Isopropylmalate. (2R,3S)-3-Isopropylmalate <=> alpha-Isopropylmalate (R10170, EC 4.2.1.33). Catalysed by 3-isopropylmalate/(R)-2-methylmalate dehydratase large subunit: leuC; 3-isopropylmalate/(R)-2-methylmalate dehydratase small subunit: leuD.
* (2R,3S)-3-Isopropylmalate => 4-Methyl-2-oxopentanoate. (2R,3S)-3-Isopropylmalate + NAD+ <=> 4-Methyl-2-oxopentanoate + CO2 + NADH + H+ (R10052, EC 1.1.1.85). Catalysed by 3-isopropylmalate dehydrogenase: leuB.
* 4-Methyl-2-oxopentanoate <=> L-Leucine. L-Leucine + 2-Oxoglutarate <=> 4-Methyl-2-oxopentanoate + L-Glutamate (R01090, EC 2.6.1.42). Catalysed by branched-chain amino acid aminotransferase: FIP56_00220.
* 4-Methyl-2-oxopentanoate => 3-Methylbutanoyl-CoA. 4-Methyl-2-oxopentanoate + CoA + NAD+ <=> 3-Methylbutanoyl-CoA + CO2 + NADH + H+ (R01651, EC 1.2.1.25). Catalysed by dihydrolipoyl dehydrogenase: lpdA.
* 2-(2'-Methylthio)ethylmalic acid <=> 3-(2'-Methylthio)ethylmalic acid (R08620, EC 4.2.1.170). Catalysed by 3-isopropylmalate/(R)-2-methylmalate dehydratase large subunit: leuC.
* Links 2-Oxo-5-methylthiopentanoic acid and Homomethionine. 2-Oxo-5-methylthiopentanoic acid + L-Amino acid <=> Homomethionine + 2-Oxo acid (R08622, EC 2.6.1.-). Catalysed by branched-chain amino acid aminotransferase: FIP56_00220.
* 2-(3'-Methylthio)propylmalic acid <=> 3-(3'-Methylthio)propylmalic acid (R08624, EC 4.2.1.170). Catalysed by 3-isopropylmalate/(R)-2-methylmalate dehydratase large subunit: leuC.
* Links 2-Oxo-6-methylthiohexanoic acid and Dihomomethionine. 2-Oxo-6-methylthiohexanoic acid + L-Amino acid <=> Dihomomethionine + 2-Oxo acid (R08626, EC 2.6.1.-). Catalysed by branched-chain amino acid aminotransferase: FIP56_00220.
* 2-(4'-Methylthio)butylmalic acid <=> 3-(4'-Methylthio)butylmalic acid (R08628, EC 4.2.1.170). Catalysed by 3-isopropylmalate/(R)-2-methylmalate dehydratase large subunit: leuC.
* 2-(5'-Methylthio)pentylmalic acid <=> 3-(5'-Methylthio)pentylmalic acid (R08634, EC 4.2.1.170). Catalysed by 3-isopropylmalate/(R)-2-methylmalate dehydratase large subunit: leuC.
* 2-(6'-Methylthio)hexylmalic acid <=> 3-(6'-Methylthio)hexylmalic acid (R08641, EC 4.2.1.170). Catalysed by 3-isopropylmalate/(R)-2-methylmalate dehydratase large subunit: leuC.
* 2-(7'-Methylthio)heptylmalic acid <=> 3-(7'-Methylthio)heptylmalic acid (R08645, EC 4.2.1.170). Catalysed by 3-isopropylmalate/(R)-2-methylmalate dehydratase large subunit: leuC.

Modules complete in this genome
* Valine/isoleucine biosynthesis, pyruvate => valine / 2-oxobutanoate => isoleucine (M00019)
* Citrate cycle, first carbon oxidation, oxaloacetate => 2-oxoglutarate (M00010)
* Citrate cycle, second carbon oxidation, 2-oxoglutarate => oxaloacetate (M00011)
* Leucine biosynthesis, 2-oxoisovalerate => 2-oxoisocaproate (M00432)
* Pyruvate oxidation, pyruvate => acetyl-CoA (M00307)
